One subsystem of Path2Models BMID000000141206, a genome-scale metabolic model of Bacillus subtilis subsp. spizizenii (strain ATCC 23059 / NRRL B-14472 / W23): 3 reactions and 3 genes.
The model assigns no subsystems; reactions are grouped by the KEGG pathway of their KEGG reaction, so a group may be only a fragment of its pathway. Arrows are two-way because the pipeline did not curate directions.

1. L-Valine:2-oxoglutarate aminotransferase, EC 2.6.1.42, 2.6.1.6
   3-methyl-2-oxobutanoate + L-glutamate <=> L-valine zwitterion + 2-oxoglutarate  (intracellular)
   Genes: BSUW23_01215 or BSUW23_19115 or BSUW23_11905

2. L-Isoleucine:2-oxoglutarate aminotransferase, EC 2.6.1.42, 2.6.1.67
   2-oxoglutarate + L-isoleucine zwitterion <=> (S)-3-methyl-2-oxovalerate + L-glutamate  (intracellular)
   Genes: BSUW23_01215 or BSUW23_19115 or BSUW23_11905

3. L-Leucine:2-oxoglutarate aminotransferase, EC 2.6.1.42, 2.6.1.6, 2.6.1.67
   4-methyl-2-oxopentanoate + L-glutamate <=> L-leucine zwitterion + 2-oxoglutarate  (intracellular)
   Genes: BSUW23_01215 or BSUW23_19115 or BSUW23_11905

Subsystem: Glucosinolate biosynthesis